Glycine, serine and threonine metabolism in Bifidobacteriaceae bacterium NR002
Subsystem of 2676754.3 (emmamglass/bacterialvaginosis_interactions), a genome-scale metabolic model of Bifidobacteriaceae bacterium NR002. It holds 11 reactions and 11 genes.
The model file names no subsystems; reactions are grouped by the subsystem or pathway that their identifiers have in BiGG, VMH, KEGG or MetaCyc, so a group may be only a fragment of its pathway.
Gene identifiers with a prefix, such as bph:Bphy_6284, appear to be sequence matches in KEGG and can belong to other species.

- Creatine + H2O => Urea + Sarcosine in the cytosol. Creatine amidinohydrolase (EC 3.5.3.3), encoded by bph:Bphy_6284.
- L-Homoserine + ATP => O-Phospho-L-homoserine + ADP + H+ in the cytosol. ATP:L-homoserine O-phosphotransferase (EC 2.7.1.39), encoded by gva:HMPREF0424_1230.
- H2O + O-Phospho-L-homoserine => L-Threonine + Phosphate in the cytosol. O-Phospho-L-homoserine phospho-lyase (adding water) (EC 4.2.3.1, 4.2.99.2), encoded by gva:HMPREF0424_1019.
- phosphoserine + H2O => Phosphate + L-Serine in the cytosol. L-O-Phosphoserine phosphohydrolase (EC 3.1.3.3), encoded by gva:HMPREF0424_0898.
- L-Serine + Tetrahydrofolate <=> Glycine + 5-10-Methylenetetrahydrofolate + H2O in the cytosol. 5,10-Methylenetetrahydrofolate:glycine hydroxymethyltransferase (EC 2.1.2.1), encoded by emt:CPZ25_004365.
- L-Serine => NH3 + Pyruvate in the cytosol. L-Serine Ammonia-Lyase (EC 4.2.1.13, 4.3.1.17, 4.3.1.19), encoded by gva:HMPREF0424_0569.
- L-Serine + Indoleglycerol phosphate <=> H2O + L-Tryptophan + Glyceraldehyde3-phosphate in the cytosol. L-Serine Hydro-Lyase [Adding 1-C-(Indol-3-Yl)Glycerol 3-Phosphate; L-Tryptophan And Glyceraldehyde-3-Phosphate-Forming] (EC 4.2.1.20), no gene assigned.
- NAD + L-Homoserine <=> NADH + H+ + L-Aspartate4-semialdehyde in the cytosol. Homoserine Dehydrogenase (EC 1.1.1.3), encoded by gva:HMPREF0424_1231.
- 4-Phospho-L-aspartate + NADPH + H+ <=> L-Aspartate4-semialdehyde + NADP + Phosphate in the cytosol. Aspartate-Semialdehyde Dehydrogenase (EC 1.2.1.11), encoded by kci:CKCE_0405 or gva:HMPREF0424_0130.
- NADP + L-Homoserine <=> NADPH + H+ + L-Aspartate4-semialdehyde in the cytosol. Homoserine Dehydrogenase (EC 1.1.1.3), encoded by gva:HMPREF0424_1231.
- ATP + L-Aspartate <=> ADP + 4-Phospho-L-aspartate in the cytosol. Aspartate Kinase (EC 2.7.2.4), encoded by blo:BL0493 or gvg:HMPREF0421_20042.